superpathway of chorismate metabolism in an organism or community that the file does not name
Subsystem of Escherichia_33 (cgj-tang/MAMBO_MCMC_run), a genome-scale metabolic model of an organism or community that the file does not name. It holds 3 reactions and 3 genes.
The model file names no subsystems; reactions are grouped by the subsystem or pathway that their identifiers have in BiGG, VMH, KEGG or MetaCyc, so a group may be only a fragment of its pathway.

reaction | equation | compartment | EC | gene rule | PMID
rxn08333_c0: 1,4-dihydroxy-2-naphthoate octaprenyltransferase | H+ + 1-4-Dihydroxy-2-naphthoate + Farnesylfarnesylgeraniol => CO2 + PPi + 2-Demethylmenaquinol 8 | cytosol_0 | 2.5.1.74 | kb|g.3206.peg.2 | -
rxn00299_c0: GTP 7,8-8,9-dihydrolase | H2O + GTP => Formate + H+ + 7,8-Dihydroneopterin 3'-triphosphate | cytosol_0 | 3.5.4.16 | kb|g.3206.peg.4286 | -
rxn01093_c0: ATP:2,3-dihydroxybenzoate adenylyltransferase | ATP + H+ + 2,3-Dihydroxybenzoate <=> PPi + (2,3-Dihydroxybenzoyl)adenylate | cytosol_0 | 2.7.7.58 | kb|g.3206.peg.4336 | -